Integrated stress response (ISR) signaling pathway - Picosynechococcus sp. PCC 7003
KEGG pathway syl04156
Organism: Picosynechococcus sp. PCC 7003 (Prokaryotes > Bacteria > Cyanobacteriota > Picosynechococcus)
Projected from a reference pathway through KEGG orthologs, so not all of it need apply to this organism.
Class: Cellular Processes > Cell growth and death

## Genes
- AWQ21_09065: molecular chaperone HtpG [K04079]
- AWQ21_04880: tRNA-Met [K14230]
- AWQ21_06630: tRNA-Met [K14230]
- AWQ21_09540: tRNA-Met [K14230]
- AWQ21_03485: molecular chaperone DnaK [K04043]
- AWQ21_10955: molecular chaperone DnaK [K04043]
- AWQ21_12440: molecular chaperone DnaK [K04043]
- AWQ21_00735: chaperonin GroL [K04077; EC 5.6.1.7]
- AWQ21_12245: chaperonin GroL [K04077; EC 5.6.1.7]
